# Cardiolipin Biosynthesis CL(i-12:0/a-15:0/25:0/a-25:0) (SMP0362527)

Organism: Homo sapiens
Category: Metabolite Pathway / Metabolic

## Summary
Cardiolipin (CL) is an important component of the inner mitochondrial membrane where it constitutes about 20% of the total lipid composition. It is essential for the optimal function of numerous enzymes that are involved in mitochondrial energy metabolism (Wikipedia). Cardiolipin biosynthesis occurs mainly in the mitochondria, but there also exists an alternative synthesis route for CDP-diacylglycerol that takes place in the endoplasmic reticulum. This second route may supplement this pathway. All membrane-localized enzymes are coloured dark green in the image. First, dihydroxyacetone phosphate (or glycerone phosphate) from glycolysis is used by the cytosolic enzyme glycerol-3-phosphate dehydrogenase [NAD(+)] to synthesize sn-glycerol 3-phosphate. Second, the mitochondrial outer membrane enzyme glycerol-3-phosphate acyltransferase esterifies an acyl-group to the sn-1 position of sn-glycerol 3-phosphate to form 1-acyl-sn-glycerol 3-phosphate (lysophosphatidic acid or LPA). Third, the enzyme 1-acyl-sn-glycerol-3-phosphate acyltransferase converts LPA into phosphatidic acid (PA or 1,2-diacyl-sn-glycerol 3-phosphate) by esterifying an acyl-group to the sn-2 position of the glycerol backbone. PA is then transferred to the inner mitochondrial membrane to continue cardiolipin synthesis. Fourth, magnesium-dependent phosphatidate cytidylyltransferase catalyzes the conversion of PA into CDP-diacylglycerol. Fifth, CDP-diacylglycerol--glycerol-3-phosphate 3-phosphatidyltransferase synthesizes phosphatidylglycerophosphate (PGP). Sixth, phosphatidylglycerophosphatase and protein-tyrosine phosphatase dephosphorylates PGP to form phosphatidylglycerol (PG). Last, cardiolipin synthase catalyzes the synthesis of cardiolipin by transferring a phosphatidyl group from a second CDP-diacylglycerol to PG. It requires a divalent metal cation cofactor.

## Reactions among these elements
1. Dihydroxyacetone phosphate + NADH => Glycerol 3-phosphate + NAD; catalysed by Glycerol-3-phosphate dehydrogenase [NAD(+)], cytoplasmic (GPD1)
2. Isododecanoyl-CoA + Glycerol 3-phosphate => Coenzyme A + LysoPA(i-12:0/0:0); catalysed by Glycerol-3-phosphate acyltransferase (GPAM)
3. LysoPA(i-12:0/0:0) + Anteisopentadecanoyl-CoA => PA(i-12:0/a-15:0) + Coenzyme A; catalysed by 1-Acyl-sn-glycerol-3-phosphate acyltransferase epsilon (AGPAT5)
4. Cytidine triphosphate + PA(i-12:0/a-15:0) => Pyrophosphate + CDP-DG(i-12:0/a-15:0); catalysed by Phosphatidate cytidylyltransferase 2 (CDS2)
5. CDP-DG(i-12:0/a-15:0) + Glycerol 3-phosphate => PGP(i-12:0/a-15:0) + Cytidine monophosphate; catalysed by CDP-diacylglycerol--glycerol-3-phosphate 3-phosphatidyltransferase, mitochondrial (PGS1)

## Proteins
Glycerol-3-phosphate dehydrogenase [NAD(+)], cytoplasmic (GPD1, P21695); 1-Acyl-sn-glycerol-3-phosphate acyltransferase epsilon (AGPAT5, Q9NUQ2); Phosphatidate cytidylyltransferase 2 (CDS2, O95674); CDP-diacylglycerol--glycerol-3-phosphate 3-phosphatidyltransferase, mitochondrial (PGS1, Q32NB8); Phosphatidylglycerophosphatase and protein-tyrosine phosphatase 1 (PTPMT1, Q8WUK0); Cardiolipin synthase (CRLS1, Q9UJA2); Glycerol-3-phosphate acyltransferase

## Genes in the diagram
GPAM

## Metabolites
Anteisopentadecanoyl-CoA; CDP-DG(i-12:0/a-15:0); Coenzyme A; Cytidine monophosphate; Cytidine triphosphate; Dihydroxyacetone phosphate; Glycerol 3-phosphate; Hydrogen Ion; Isododecanoyl-CoA; LysoPA(i-12:0/0:0); NAD; NADH; PA(i-12:0/a-15:0); PG(16:0/16:0); PGP(i-12:0/a-15:0); Phosphate; Pyrophosphate; Water

## References
PMID 16678169, PMID 21173190, PMID 22409430, PMID 18238778, PMID 24549054, PMID 7772607, PMID 14702039, PMID 17974005